AGORA2 Helicobacter pylori GAM249T: Glycerophospholipid metabolism (part 2 of 2)
Organism: Helicobacter pylori GAM249T
148 reactions and 31 genes.
Reactions are grouped by the subsystem they have in other AGORA2 strains.

75. anteisopentadecanoyl-CDPdiacylglycerolsn-glycerol-3-phosphate 3-phosphatidyltransferase (PGSAAI15), EC 2.7.8.5
   CDP-1,2-dianteisopentadecanoylglycerol (12-methyl-tetradecanoyl, anteiso-C15) + Glycerol 3-phosphate => CMP + H+ + Phosphatidylglycerophosphate (12-methyl-tetradecanoyl, anteiso-C15)  (cytoplasm)
   Genes: WP_000866199.1 or HMPREF1410_RS0102410
   MetaNetX MNXR28720

76. anteisopentadecanoyl-Phosphatidylglycerophosphate phosphohydrolase (PGPPAI15), EC 3.1.3.27
   H2O + Phosphatidylglycerophosphate (12-methyl-tetradecanoyl, anteiso-C15) => Phosphatidylglycerol (12-methyl-tetradecanoyl, anteiso-C15) + phosphate  (cytoplasm)
   Genes: WP_001948994.1 or HMPREF1410_RS09600
   MetaNetX MNXR28726

77. anteisopentadecanoyl-CDPdiacylglycerol-serine O-phosphatidyltransferase (PSSAAI15), EC 2.7.8.8
   CDP-1,2-dianteisopentadecanoylglycerol (12-methyl-tetradecanoyl, anteiso-C15) + L-serine => CMP + H+ + Phosphatidylserine (12-methyl-tetradecanoyl, anteiso-C15)  (cytoplasm)
   Genes: HMPREF1410_RS09160 or WP_001122213.1
   MetaNetX MNXR28687

78. anteisopentadecanoyl-phosphatidylserine decarboxylase (PSDAI15), EC 4.1.1.65
   H+ + Phosphatidylserine (12-methyl-tetradecanoyl, anteiso-C15) => CO2 + Phosphatidylethanolamine (12-methyl-tetradecanoyl, anteiso-C15)  (cytoplasm)
   Genes: WP_001948718.1
   MetaNetX MNXR28693

79. anteisopentadecanoyl-glycerol-3-phosphate O-acyltransferase (G3PATAI15), EC 2.3.1.15
   fa4coa,Anteiso-C15:0 CoA Anteisopentadecanoyl-CoA + Glycerol 3-phosphate + H+ => 1-anteisopentadecanoyl-sn-glycerol 3-phosphate (12-methyl-tetradecanoyl, anteiso-C15) + CoA  (cytoplasm)
   Genes: WP_001877123.1 or (HMPREF1410_RS10055 and HMPREF1410_RS06740)
   MetaNetX MNXR28666

80. anteisoheptadecanoyl-1-acylglycerol-3-phosphate O-acyltransferase (ACOAAGPATAI17), EC 2.3.1.51
   1-anteisoheptadecanoyl-sn-glycerol 3-phosphate (14-methyl-hexadecanoyl, anteiso-C17) + fa12coa,Anteiso-C17:0 CoA Anteisoheptadecanoyl-CoA => CoA + 1,2-dianteisoheptadecanoyl-sn-glycerol 3-phosphate (14-methyl-hexadecanoyl, anteiso-C17)  (cytoplasm)
   Genes: HMPREF1410_RS07670
   MetaNetX MNXR28671

81. anteisoheptadecanoyl-phosphatidate cytidylyltransferase (DASYNAI17), EC 2.7.7.41
   CTP + H+ + 1,2-dianteisoheptadecanoyl-sn-glycerol 3-phosphate (14-methyl-hexadecanoyl, anteiso-C17) => CDP-1,2-dianteisoheptadecanoylglycerol (14-methyl-hexadecanoyl, anteiso-C17) + Diphosphate  (cytoplasm)
   Genes: HMPREF1410_RS10120 or WP_000656956.1
   MetaNetX MNXR80502

82. anteisoheptadecanoyl-CDPdiacylglycerolsn-glycerol-3-phosphate 3-phosphatidyltransferase (PGSAAI17), EC 2.7.8.5
   CDP-1,2-dianteisoheptadecanoylglycerol (14-methyl-hexadecanoyl, anteiso-C17) + Glycerol 3-phosphate => CMP + H+ + Phosphatidylglycerophosphate (14-methyl-hexadecanoyl, anteiso-C17)  (cytoplasm)
   Genes: WP_000866199.1 or HMPREF1410_RS0102410
   MetaNetX MNXR28717

83. anteisoheptadecanoyl-Phosphatidylglycerophosphate phosphohydrolase (PGPPAI17), EC 3.1.3.27
   H2O + Phosphatidylglycerophosphate (14-methyl-hexadecanoyl, anteiso-C17) => Phosphatidylglycerol (14-methyl-hexadecanoyl, anteiso-C17) + phosphate  (cytoplasm)
   Genes: HMPREF1410_RS09600 or WP_001948994.1
   MetaNetX MNXR28723

84. anteisoheptadecanoyl-CDPdiacylglycerol-serine O-phosphatidyltransferase (PSSAAI17), EC 2.7.8.8
   CDP-1,2-dianteisoheptadecanoylglycerol (14-methyl-hexadecanoyl, anteiso-C17) + L-serine => CMP + H+ + Phosphatidylserine (14-methyl-hexadecanoyl, anteiso-C17)  (cytoplasm)
   Genes: HMPREF1410_RS09160 or WP_001122213.1
   MetaNetX MNXR28684

85. anteisoheptadecanoyl-phosphatidylserine decarboxylase (PSDAI17), EC 4.1.1.65
   H+ + Phosphatidylserine (14-methyl-hexadecanoyl, anteiso-C17) => CO2 + Phosphatidylethanolamine (14-methyl-hexadecanoyl, anteiso-C17)  (cytoplasm)
   Genes: WP_001948718.1
   MetaNetX MNXR28690

86. anteisoheptadecanoyl-glycerol-3-phosphate O-acyltransferase (G3PATAI17), EC 2.3.1.15
   fa12coa,Anteiso-C17:0 CoA Anteisoheptadecanoyl-CoA + Glycerol 3-phosphate => 1-anteisoheptadecanoyl-sn-glycerol 3-phosphate (14-methyl-hexadecanoyl, anteiso-C17) + CoA  (cytoplasm)
   Genes: WP_001877123.1 or (HMPREF1410_RS10055 and HMPREF1410_RS06740)
   MetaNetX MNXR28663

87. N-Acyl-L-amino-acid amidohydrolase (ALAAH)
   N-Acyl-L-amino acid + H2O <=> R total + H+ + L-2-Amino acid  (cytoplasm)
   Genes: WP_001949069.1

88. 6-carboxyhexanoate-CoA ligase (CHCOAL), EC 6.2.1.14
   ATP + CoA + Pimelate => AMP + Pimeloyl-CoA + Diphosphate  (cytoplasm)
   MetaNetX MNXR1141

89. Choline dehydrogenase (NADP) (CHOLDH)
   Choline + NADP+ <=> betaine aldehyde + H+ + NADPH  (cytoplasm)
   Genes: HMPREF1410_RS02915 or WP_025454513.1

90. diacylglycerol kinase (n-C12:0) (DAGK120), EC 2.7.1.107
   1,2-Diacyl-sn-glycerol (didodecanoyl, n-C12:0) + ATP => ADP + H+ + 1,2-didodecanoyl-sn-glycerol 3-phosphate  (cytoplasm)
   Genes: WP_001279211.1 or HMPREF1410_RS04195
   MetaNetX MNXR94179

91. CDP-diacylglycerol synthetase (n-C12:0) (DASYN120), EC 2.7.7.41
   CTP + H+ + 1,2-didodecanoyl-sn-glycerol 3-phosphate => CDP-1,2-didodecanoylglycerol + Diphosphate  (cytoplasm)
   Genes: WP_000656956.1 or HMPREF1410_RS10120
   MetaNetX MNXR68647

92. CDP-Diacylglycerol pyrophostatase (n-C12:0) (CDAPPA120), EC 3.6.1.26
   CDP-1,2-didodecanoylglycerol + H2O => CMP + 2 H+ + 1,2-didodecanoyl-sn-glycerol 3-phosphate  (cytoplasm)
   Genes: HMPREF1410_RS07475
   MetaNetX MNXR68488

93. Phosphatidylglycerol synthase (n-C12:0) (PGSA120), EC 2.7.8.5
   CDP-1,2-didodecanoylglycerol + Glycerol 3-phosphate => CMP + H+ + Phosphatidylglycerophosphate (didodecanoyl, n-C12:0)  (cytoplasm)
   Genes: HMPREF1410_RS0102410 or WP_000866199.1
   MetaNetX MNXR69692

94. phosphatidylglycerol phosphate phosphatase (n-C14:0) (PGPP120), EC 3.1.3.27
   H2O + Phosphatidylglycerophosphate (didodecanoyl, n-C12:0) => Phosphatidylglycerol (didodecanoyl, n-C12:0) + phosphate  (cytoplasm)
   Genes: HMPREF1410_RS09600 or WP_001948994.1
   MetaNetX MNXR69680

95. Phosphatidylserine syntase (n-C12:0) (PSSA120), EC 2.7.8.8
   CDP-1,2-didodecanoylglycerol + L-serine => CMP + H+ + phosphatidylserine (didodecanoyl, n-C12:0)  (cytoplasm)
   Genes: HMPREF1410_RS09160 or WP_001122213.1
   MetaNetX MNXR69812

96. Phosphatidylserine decarboxylase (n-C12:0) (PSD120), EC 4.1.1.65
   H+ + phosphatidylserine (didodecanoyl, n-C12:0) => CO2 + phosphatidylethanolamine (didodecanoyl, n-C12:0)  (cytoplasm)
   Genes: WP_001948718.1
   MetaNetX MNXR84034

97. diacylglycerol kinase (n-C14:0) (DAGK140), EC 2.7.1.107
   1,2-Diacyl-sn-glycerol (ditetradecanoyl, n-C14:0) + ATP => ADP + H+ + 1,2-ditetradecanoyl-sn-glycerol 3-phosphate  (cytoplasm)
   Genes: WP_001279211.1 or HMPREF1410_RS04195
   MetaNetX MNXR94180

98. diacylglycerol kinase (n-C14:1) (DAGK141), EC 2.7.1.107
   1,2-Diacyl-sn-glycerol (ditetradec-7-enoyl, n-C14:1) + ATP => ADP + H+ + 1,2-ditetradec-7-enoyl-sn-glycerol 3-phosphate  (cytoplasm)
   Genes: HMPREF1410_RS04195 or WP_001279211.1
   MetaNetX MNXR94181

99. CDP-diacylglycerol synthetase (n-C14:1) (DASYN141), EC 2.7.7.41
   CTP + H+ + 1,2-ditetradec-7-enoyl-sn-glycerol 3-phosphate => CDP-1,2-ditetradec-7-enoylglycerol + Diphosphate  (cytoplasm)
   Genes: HMPREF1410_RS10120 or WP_000656956.1
   MetaNetX MNXR68649

100. CDP-Diacylglycerol pyrophostatase (n-C14:1) (CDAPPA141), EC 3.6.1.26
   CDP-1,2-ditetradec-7-enoylglycerol + H2O => CMP + 2 H+ + 1,2-ditetradec-7-enoyl-sn-glycerol 3-phosphate  (cytoplasm)
   Genes: HMPREF1410_RS07475
   MetaNetX MNXR68490

101. Phosphatidylglycerol synthase (n-C14:1) (PGSA141), EC 2.7.8.5
   CDP-1,2-ditetradec-7-enoylglycerol + Glycerol 3-phosphate => CMP + H+ + Phosphatidylglycerophosphate (ditetradec-7-enoyl, n-C14:1)  (cytoplasm)
   Genes: HMPREF1410_RS0102410 or WP_000866199.1
   MetaNetX MNXR69694

102. phosphatidylglycerol phosphate phosphatase (n-C14:1) (PGPP141), EC 3.1.3.27
   H2O + Phosphatidylglycerophosphate (ditetradec-7-enoyl, n-C14:1) => Phosphatidylglycerol (ditetradec-7-enoyl, n-C14:1) + phosphate  (cytoplasm)
   Genes: HMPREF1410_RS09600 or WP_001948994.1
   MetaNetX MNXR94244

103. Phosphatidylserine syntase (n-C14:1) (PSSA141), EC 2.7.8.8
   CDP-1,2-ditetradec-7-enoylglycerol + L-serine => CMP + H+ + phosphatidylserine (ditetradec-7-enoyl, n-C14:1)  (cytoplasm)
   Genes: HMPREF1410_RS09160 or WP_001122213.1
   MetaNetX MNXR69814

104. Phosphatidylserine decarboxylase (n-C14:1) (PSD141), EC 4.1.1.65
   H+ + phosphatidylserine (ditetradec-7-enoyl, n-C14:1) => CO2 + phosphatidylethanolamine (ditetradec-7-enoyl, n-C14:1)  (cytoplasm)
   Genes: WP_001948718.1
   MetaNetX MNXR94266

105. diacylglycerol kinase (n-C16:0) (DAGK160), EC 2.7.1.107
   1,2-Diacyl-sn-glycerol (dihexadecanoyl, n-C16:0) + ATP => ADP + H+ + 1,2-dihexadecanoyl-sn-glycerol 3-phosphate  (cytoplasm)
   Genes: HMPREF1410_RS04195 or WP_001279211.1
   MetaNetX MNXR82117

106. diacylglycerol kinase (n-C16:1) (DAGK161), EC 2.7.1.107
   1,2-Diacyl-sn-glycerol (dihexadec-9-enoyl, n-C16:1) + ATP => ADP + H+ + 1,2-dihexadec-9-enoyl-sn-glycerol 3-phosphate  (cytoplasm)
   Genes: HMPREF1410_RS04195 or WP_001279211.1
   MetaNetX MNXR94182

107. CDP-diacylglycerol synthetase (n-C16:1) (DASYN161), EC 2.7.7.41
   CTP + H+ + 1,2-dihexadec-9-enoyl-sn-glycerol 3-phosphate => CDP-1,2-dihexadec-9-enoylglycerol + Diphosphate  (cytoplasm)
   Genes: WP_000656956.1 or HMPREF1410_RS10120
   MetaNetX MNXR68652

108. CDP-Diacylglycerol pyrophostatase (n-C16:1) (CDAPPA161), EC 3.6.1.26
   CDP-1,2-dihexadec-9-enoylglycerol + H2O => CMP + 2 H+ + 1,2-dihexadec-9-enoyl-sn-glycerol 3-phosphate  (cytoplasm)
   Genes: HMPREF1410_RS07475
   MetaNetX MNXR68493

109. Phosphatidylglycerol synthase (n-C16:1) (PGSA161), EC 2.7.8.5
   CDP-1,2-dihexadec-9-enoylglycerol + Glycerol 3-phosphate => CMP + H+ + Phosphatidylglycerophosphate (dihexadec-9-enoyl, n-C16:1)  (cytoplasm)
   Genes: HMPREF1410_RS0102410 or WP_000866199.1
   MetaNetX MNXR69697

110. phosphatidylglycerol phosphate phosphatase (n-C16:1) (PGPP161), EC 3.1.3.27
   H2O + Phosphatidylglycerophosphate (dihexadec-9-enoyl, n-C16:1) => Phosphatidylglycerol (dihexadec-9-enoyl, n-C16:1) + phosphate  (cytoplasm)
   Genes: HMPREF1410_RS09600 or WP_001948994.1
   MetaNetX MNXR69685

111. Phosphatidylserine syntase (n-C16:1) (PSSA161), EC 2.7.8.8
   CDP-1,2-dihexadec-9-enoylglycerol + L-serine => CMP + H+ + phosphatidylserine (dihexadec-9-enoyl, n-C16:1)  (cytoplasm)
   Genes: HMPREF1410_RS09160 or WP_001122213.1
   MetaNetX MNXR69816

112. Phosphatidylserine decarboxylase (n-C16:1) (PSD161), EC 4.1.1.65
   H+ + phosphatidylserine (dihexadec-9-enoyl, n-C16:1) => CO2 + phosphatidylethanolamine (dihexadec-9enoyl, n-C16:1)  (cytoplasm)
   Genes: WP_001948718.1
   MetaNetX MNXR84036

113. diacylglycerol kinase (n-C18:0) (DAGK180), EC 2.7.1.107
   1,2-Diacyl-sn-glycerol (dioctadecanoyl, n-C18:0) + ATP => ADP + H+ + 1,2-dioctadecanoyl-sn-glycerol 3-phosphate  (cytoplasm)
   Genes: WP_001279211.1 or HMPREF1410_RS04195
   MetaNetX MNXR94183

114. diacylglycerol kinase (n-C18:1) (DAGK181), EC 2.7.1.107
   1,2-Diacyl-sn-glycerol (dioctadec-11-enoyl, n-C18:1) + ATP => ADP + H+ + 1,2-dioctadec-11-enoyl-sn-glycerol 3-phosphate  (cytoplasm)
   Genes: HMPREF1410_RS04195 or WP_001279211.1
   MetaNetX MNXR94184

115. CDP-diacylglycerol synthetase (n-C18:1) (DASYN181), EC 2.7.7.41
   CTP + H+ + 1,2-dioctadec-11-enoyl-sn-glycerol 3-phosphate => CDP-1,2-dioctadec-11-enoylglycerol + Diphosphate  (cytoplasm)
   Genes: HMPREF1410_RS10120 or WP_000656956.1
   MetaNetX MNXR68654

116. CDP-Diacylglycerol pyrophostatase (n-C18:1) (CDAPPA181), EC 3.6.1.26
   CDP-1,2-dioctadec-11-enoylglycerol + H2O => CMP + 2 H+ + 1,2-dioctadec-11-enoyl-sn-glycerol 3-phosphate  (cytoplasm)
   Genes: HMPREF1410_RS07475
   MetaNetX MNXR68495

117. Phosphatidylglycerol synthase (n-C18:1) (PGSA181), EC 2.7.8.5
   CDP-1,2-dioctadec-11-enoylglycerol + Glycerol 3-phosphate => CMP + H+ + Phosphatidylglycerophosphate (dioctadec-11-enoyl, n-C18:1)  (cytoplasm)
   Genes: WP_000866199.1 or HMPREF1410_RS0102410
   MetaNetX MNXR69699

118. phosphatidylglycerol phosphate phosphatase (n-C18:1) (PGPP181), EC 3.1.3.27
   H2O + Phosphatidylglycerophosphate (dioctadec-11-enoyl, n-C18:1) => Phosphatidylglycerol (dioctadec-11-enoyl, n-C18:1) + phosphate  (cytoplasm)
   Genes: WP_001948994.1 or HMPREF1410_RS09600
   MetaNetX MNXR69687

119. Phosphatidylserine syntase (n-C18:1) (PSSA181), EC 2.7.8.8
   CDP-1,2-dioctadec-11-enoylglycerol + L-serine => CMP + H+ + phosphatidylserine (dioctadec-11-enoyl, n-C18:1)  (cytoplasm)
   Genes: WP_001122213.1 or HMPREF1410_RS09160
   MetaNetX MNXR69818

120. Phosphatidylserine decarboxylase (n-C18:1) (PSD181), EC 4.1.1.65
   H+ + phosphatidylserine (dioctadec-11-enoyl, n-C18:1) => CO2 + phosphatidylethanolamine (dioctadec-11-enoyl, n-C18:1)  (cytoplasm)
   Genes: WP_001948718.1
   MetaNetX MNXR69807

121. Ethanolamine-Phosphate Cytidylyltransferase (EPCTX), EC 2.7.7.14
   (2-Aminoethyl)phosphonate + CTP + H+ => CMP-2-aminoethylphosphonate + Diphosphate  (cytoplasm)
   Genes: HMPREF1410_RS06360

122. glycerol-3-phosphate acyltransferase (C12:0) (G3PAT120), EC 2.3.1.15
   Dodecanoyl-ACP (n-C12:0ACP) + Glycerol 3-phosphate => 1-acyl-sn-glycerol 3-phosphate(2-) + acyl carrier protein  (cytoplasm)
   Genes: WP_001877123.1 or (HMPREF1410_RS06740 and HMPREF1410_RS10055)
   MetaNetX MNXR55513

123. 1-tetradecanoyl-sn-glycerol 3-phosphate O-acyltransferase (n-C12:0) (AGPAT120), EC 2.3.1.51
   1-acyl-sn-glycerol 3-phosphate(2-) + Dodecanoyl-ACP (n-C12:0ACP) => acyl carrier protein + 1,2-didodecanoyl-sn-glycerol 3-phosphate  (cytoplasm)
   Genes: HMPREF1410_RS07670
   MetaNetX MNXR68311

124. glycerol-3-phosphate acyltransferase (C14:0) (G3PAT140), EC 2.3.1.15
   Glycerol 3-phosphate + Myristoyl-ACP (n-C14:0ACP) => 1-tetradecanoyl-sn-glycerol 3-phosphate + acyl carrier protein  (cytoplasm)
   Genes: WP_001877123.1 or (HMPREF1410_RS10055 and HMPREF1410_RS06740)
   MetaNetX MNXR69065

125. 1-tetradecanoyl-sn-glycerol 3-phosphate O-acyltransferase (n-C14:0) (AGPAT140), EC 2.3.1.51
   1-tetradecanoyl-sn-glycerol 3-phosphate + Myristoyl-ACP (n-C14:0ACP) => acyl carrier protein + 1,2-ditetradecanoyl-sn-glycerol 3-phosphate  (cytoplasm)
   Genes: HMPREF1410_RS07670
   MetaNetX MNXR81582

126. glycerol-3-phosphate acyltransferase (C14:1) (G3PAT141), EC 2.3.1.15
   Glycerol 3-phosphate + cis-tetradec-7-enoyl-[acyl-carrier protein] (n-C14:1) => 1-tetradec-7-enoyl-sn-glycerol 3-phosphate + acyl carrier protein  (cytoplasm)
   Genes: WP_001877123.1 or (HMPREF1410_RS06740 and HMPREF1410_RS10055)
   MetaNetX MNXR69066

127. 1-tetradec-7-enoyl-sn-glycerol 3-phosphate O-acyltransferase (n-C14:1) (AGPAT141), EC 2.3.1.51
   1-tetradec-7-enoyl-sn-glycerol 3-phosphate + cis-tetradec-7-enoyl-[acyl-carrier protein] (n-C14:1) => acyl carrier protein + 1,2-ditetradec-7-enoyl-sn-glycerol 3-phosphate  (cytoplasm)
   Genes: HMPREF1410_RS07670
   MetaNetX MNXR68313

128. glycerol-3-phosphate acyltransferase (C16:0) (G3PAT160), EC 2.3.1.15
   Glycerol 3-phosphate + Palmitoyl-ACP (n-C16:0ACP) => 1-hexadecanoyl-sn-glycerol 3-phosphate + acyl carrier protein  (cytoplasm)
   Genes: WP_001877123.1 or (HMPREF1410_RS06740 and HMPREF1410_RS10055)
   MetaNetX MNXR69067

129. 1-hexadecanoyl-sn-glycerol 3-phosphate O-acyltransferase (n-C16:0) (AGPAT160), EC 2.3.1.51
   1-hexadecanoyl-sn-glycerol 3-phosphate + Palmitoyl-ACP (n-C16:0ACP) => acyl carrier protein + 1,2-dihexadecanoyl-sn-glycerol 3-phosphate  (cytoplasm)
   Genes: HMPREF1410_RS07670
   MetaNetX MNXR81583

130. glycerol-3-phosphate acyltransferase (C16:1) (G3PAT161), EC 2.3.1.15
   Glycerol 3-phosphate + cis-hexadec-9-enoyl-[acyl-carrier protein] (n-C16:1) => 1-hexadec-9-enoyl-sn-glycerol 3-phosphate + acyl carrier protein  (cytoplasm)
   Genes: WP_001877123.1 or (HMPREF1410_RS10055 and HMPREF1410_RS06740)
   MetaNetX MNXR82925

131. 1-hexadec-7-enoyl-sn-glycerol 3-phosphate O-acyltransferase (n-C16:1) (AGPAT161), EC 2.3.1.51
   1-hexadec-9-enoyl-sn-glycerol 3-phosphate + cis-hexadec-9-enoyl-[acyl-carrier protein] (n-C16:1) => acyl carrier protein + 1,2-dihexadec-9-enoyl-sn-glycerol 3-phosphate  (cytoplasm)
   Genes: HMPREF1410_RS07670
   MetaNetX MNXR81585

132. glycerol-3-phosphate acyltransferase (C18:0) (G3PAT180), EC 2.3.1.15
   Glycerol 3-phosphate + Octadecanoyl-ACP (n-C18:0ACP) => 1-octadecanoyl-sn-glycerol 3-phosphate + acyl carrier protein  (cytoplasm)
   Genes: WP_001877123.1 or (HMPREF1410_RS06740 and HMPREF1410_RS10055)
   MetaNetX MNXR82926

133. 1-octadecanoyl-sn-glycerol 3-phosphate O-acyltransferase (n-C18:0) (AGPAT180), EC 2.3.1.51
   1-octadecanoyl-sn-glycerol 3-phosphate + Octadecanoyl-ACP (n-C18:0ACP) => acyl carrier protein + 1,2-dioctadecanoyl-sn-glycerol 3-phosphate  (cytoplasm)
   Genes: HMPREF1410_RS07670
   MetaNetX MNXR81586

134. glycerol-3-phosphate acyltransferase (C18:1) (G3PAT181), EC 2.3.1.15
   Glycerol 3-phosphate + cis-octadec-11-enoyl-[acyl-carrier protein] (n-C18:1) => 1-octadec-11-enoyl-sn-glycerol 3-phosphate + acyl carrier protein  (cytoplasm)
   Genes: WP_001877123.1 or (HMPREF1410_RS10055 and HMPREF1410_RS06740)
   MetaNetX MNXR82928

135. 1-octadec-7-enoyl-sn-glycerol 3-phosphate O-acyltransferase (n-C18:1) (AGPAT181), EC 2.3.1.51
   1-octadec-11-enoyl-sn-glycerol 3-phosphate + cis-octadec-11-enoyl-[acyl-carrier protein] (n-C18:1) => acyl carrier protein + 1,2-dioctadec-11-enoyl-sn-glycerol 3-phosphate  (cytoplasm)
   Genes: HMPREF1410_RS07670
   MetaNetX MNXR81588

136. Glycerol-3-Phosphate Dehydrogenase (NAD) (G3PD1), EC 1.1.1.94
   Glycerol 3-phosphate + NAD+ <=> Dihydroxyacetone phosphate + H+ + NADH  (cytoplasm)
   Genes: HMPREF1410_RS03540 or HMPREF1410_RS03540
   MetaNetX MNXR2438

137. glycerol-3-phosphate dehydrogenase (NADP) (G3PD2), EC 1.1.1.94
   Glycerol 3-phosphate + NADP+ => Dihydroxyacetone phosphate + H+ + NADPH  (cytoplasm)
   Genes: HMPREF1410_RS03540 or HMPREF1410_RS03540
   Rhea 11099; KEGG R00844; MetaNetX MNXR99877

138. Phosphatidylcholine:Sterol O-Acyltransferase (HMR_0634), EC 2.3.1.43
   cholesterol + Phosphatidylcholine => lysophosphatidylcholine + cholesterol ester  (cytoplasm)
   Genes: HMPREF1410_RS04695
   Rhea 21207; KEGG R02114

139. Lysolecithin 2,3-acylmutase (LPCHOL23AM)
   2-Acyl-Sn-Glycero-3-Phosphocholine <=> lysophosphatidylcholine  (cytoplasm)
   Genes: HMPREF1410_RS05645 or WP_001948407.1 or HMPREF1410_RS07865

140. anteisoheptadecanoyl-Diacylglycerol kinase (IAHDGK), EC 2.7.1.107
   1,2-Dianteisoheptadecanoyl-sn-glycerol + ATP => ADP + H+ + 1,2-dianteisoheptadecanoyl-sn-glycerol 3-phosphate (14-methyl-hexadecanoyl, anteiso-C17)  (cytoplasm)
   Genes: WP_001279211.1 or HMPREF1410_RS04195
   MetaNetX MNXR28711

141. anteisopentadecanoyl-Diacylglycerol kinase (IAPDGK), EC 2.7.1.107
   1,2-Dianteisopentadecanoyl-sn-glycerol + ATP => ADP + H+ + 1,2-dianteisopentadecanoyl-sn-glycerol 3-phosphate (12-methyl-tetradecanoyl, anteiso-C15)  (cytoplasm)
   Genes: HMPREF1410_RS04195 or WP_001279211.1
   MetaNetX MNXR28714

142. isoheptadecanoyl-Diacylglycerol kinase (IHDGK), EC 2.7.1.107
   1,2-Diisoheptadecanoyl-sn-glycerol + ATP => ADP + H+ + 1,2-diisoheptadecanoyl-sn-glycerol 3-phosphate (15-methyl-hexadecanoyl, iso-C17)  (cytoplasm)
   Genes: HMPREF1410_RS04195 or WP_001279211.1
   MetaNetX MNXR28710

143. isohexadecanoyl-Diacylglycerol kinase (IHXDGK), EC 2.7.1.107
   1,2-Diisohexadecanoyl-sn-glycerol + ATP => ADP + H+ + 1,2-diisohexadecanoyl-sn-glycerol 3-phosphate (14-methyl-pentadecanoyl, iso-C16)  (cytoplasm)
   Genes: WP_001279211.1 or HMPREF1410_RS04195
   MetaNetX MNXR28715

144. isopentadecanoyl-Diacylglycerol kinase (IPDGK), EC 2.7.1.107
   1,2-Diisopentadecanoyl-sn-glycerol + ATP => ADP + H+ + 1,2-diisopentadecanoyl-sn-glycerol 3-phosphate (13-methyl-tetradecanoyl, iso-C15)  (cytoplasm)
   Genes: WP_001279211.1 or HMPREF1410_RS04195
   MetaNetX MNXR28713

145. isotetradecanoyl-Diacylglycerol kinase (ITDGK), EC 2.7.1.107
   1,2-Diisotetradecanoyl-sn-glycerol + ATP => ADP + H+ + 1,2-diisotetradecanoyl-sn-glycerol 3-phosphate (12-methyl-tridecanoyl, iso-C14)  (cytoplasm)
   Genes: WP_001279211.1 or HMPREF1410_RS04195
   MetaNetX MNXR28712

146. CTP:N-methylethanolamine-phosphate cytidylyltransferase (MEAPCT)
   N-methylethanolaminium phosphate(1-) + CTP + H+ <=> CDP-N-methylethanolamine + Diphosphate  (cytoplasm)
   Genes: HMPREF1410_RS09420

147. Phosphoethanolamine Cytidyltransferase (PETHCT), EC 2.7.7.14
   CTP + O-phosphonatoethanaminium(1-) + H+ => CDP-ethanolamine(1-) + Diphosphate  (cytoplasm)
   Genes: HMPREF1410_RS06360
   Rhea 24595; KEGG R02038; MetaNetX MNXR102498

148. Alkyl Acylglycerol Phosphoethanolamine Transferase (AGLPET)
   1-alkyl 2-acylglycerol + CDP-ethanolamine(1-) + H+ => 1-alkyl 2-acylglycerol 3-phosphoethanolamine + CMP + H2O  (cytoplasm)
   Genes: HMPREF1410_RS06600 or WP_001948562.1